Glycerophospholipid metabolism in Gordonibacter pamelaeae 7-10-1-bT, DSM 19378
Subsystem of AGORA 1.03 Gordonibacter pamelaeae 7-10-1-bT, DSM 19378, a genome-scale metabolic model of Gordonibacter pamelaeae 7-10-1-bT, DSM 19378. It holds 117 reactions and 11 genes.

1. diacylglycerol kinase (n-C12:0) (DAGK120)
   1,2-Diacyl-sn-glycerol (didodecanoyl, n-C12:0) + ATP → ADP + proton + 1,2-didodecanoyl-sn-glycerol 3-phosphate  (cytosol)
   Genes: 657308.3.peg.3017

2. CDP-diacylglycerol synthetase (n-C12:0) (DASYN120), EC 2.7.7.41
   CTP + proton + 1,2-didodecanoyl-sn-glycerol 3-phosphate → CDP-1,2-didodecanoylglycerol + Diphosphate  (cytosol)
   Genes: 657308.3.peg.351

3. Phosphatidylglycerol synthase (n-C12:0) (PGSA120), EC 2.7.8.5
   CDP-1,2-didodecanoylglycerol + Glycerol 3-phosphate → CMP + proton + Phosphatidylglycerophosphate (didodecanoyl, n-C12:0)  (cytosol)
   Genes: 657308.3.peg.12

4. diacylglycerol kinase (n-C14:0) (DAGK140)
   1,2-Diacyl-sn-glycerol (ditetradecanoyl, n-C14:0) + ATP → ADP + proton + 1,2-ditetradecanoyl-sn-glycerol 3-phosphate  (cytosol)
   Genes: 657308.3.peg.3017

5. CDP-diacylglycerol synthetase (n-C14:0) (DASYN140), EC 2.7.7.41
   CTP + proton + 1,2-ditetradecanoyl-sn-glycerol 3-phosphate → CDP-1,2-ditetradecanoylglycerol + Diphosphate  (cytosol)
   Genes: 657308.3.peg.351

6. Phosphatidylglycerol synthase (n-C14:0) (PGSA140)
   CDP-1,2-ditetradecanoylglycerol + Glycerol 3-phosphate → CMP + proton + Phosphatidylglycerophosphate (ditetradecanoyl, n-C14:0)  (cytosol)
   Genes: 657308.3.peg.12

7. diacylglycerol kinase (n-C14:1) (DAGK141)
   1,2-Diacyl-sn-glycerol (ditetradec-7-enoyl, n-C14:1) + ATP → ADP + proton + 1,2-ditetradec-7-enoyl-sn-glycerol 3-phosphate  (cytosol)
   Genes: 657308.3.peg.3017

8. CDP-diacylglycerol synthetase (n-C14:1) (DASYN141), EC 2.7.7.41
   CTP + proton + 1,2-ditetradec-7-enoyl-sn-glycerol 3-phosphate → CDP-1,2-ditetradec-7-enoylglycerol + Diphosphate  (cytosol)
   Genes: 657308.3.peg.351

9. Phosphatidylglycerol synthase (n-C14:1) (PGSA141)
   CDP-1,2-ditetradec-7-enoylglycerol + Glycerol 3-phosphate → CMP + proton + Phosphatidylglycerophosphate (ditetradec-7-enoyl, n-C14:1)  (cytosol)
   Genes: 657308.3.peg.12

10. diacylglycerol kinase (n-C16:0) (DAGK160), EC 2.7.1.107
   1,2-Diacyl-sn-glycerol (dihexadecanoyl, n-C16:0) + ATP → ADP + proton + 1,2-dihexadecanoyl-sn-glycerol 3-phosphate  (cytosol)
   Genes: 657308.3.peg.3017

11. CDP-diacylglycerol synthetase (n-C16:0) (DASYN160), EC 2.7.7.41
   CTP + proton + 1,2-dihexadecanoyl-sn-glycerol 3-phosphate → CDP-1,2-dihexadecanoylglycerol + Diphosphate  (cytosol)
   Genes: 657308.3.peg.351

12. Phosphatidylglycerol synthase (n-C16:0) (PGSA160), EC 2.7.8.5
   CDP-1,2-dihexadecanoylglycerol + Glycerol 3-phosphate → CMP + proton + Phosphatidylglycerophosphate (dihexadecanoyl, n-C16:0)  (cytosol)
   Genes: 657308.3.peg.12

13. diacylglycerol kinase (n-C16:1) (DAGK161)
   1,2-Diacyl-sn-glycerol (dihexadec-9-enoyl, n-C16:1) + ATP → ADP + proton + 1,2-dihexadec-9-enoyl-sn-glycerol 3-phosphate  (cytosol)
   Genes: 657308.3.peg.3017

14. CDP-diacylglycerol synthetase (n-C16:1) (DASYN161), EC 2.7.7.41
   CTP + proton + 1,2-dihexadec-9-enoyl-sn-glycerol 3-phosphate → CDP-1,2-dihexadec-9-enoylglycerol + Diphosphate  (cytosol)
   Genes: 657308.3.peg.351

15. Phosphatidylglycerol synthase (n-C16:1) (PGSA161), EC 2.7.8.5
   CDP-1,2-dihexadec-9-enoylglycerol + Glycerol 3-phosphate → CMP + proton + Phosphatidylglycerophosphate (dihexadec-9-enoyl, n-C16:1)  (cytosol)
   Genes: 657308.3.peg.12

16. diacylglycerol kinase (n-C18:0) (DAGK180)
   1,2-Diacyl-sn-glycerol (dioctadecanoyl, n-C18:0) + ATP → ADP + proton + 1,2-dioctadecanoyl-sn-glycerol 3-phosphate  (cytosol)
   Genes: 657308.3.peg.3017

17. CDP-diacylglycerol synthetase (n-C18:0) (DASYN180), EC 2.7.7.41
   CTP + proton + 1,2-dioctadecanoyl-sn-glycerol 3-phosphate → CDP-1,2-dioctadecanoylglycerol + Diphosphate  (cytosol)
   Genes: 657308.3.peg.351

18. Phosphatidylglycerol synthase (n-C18:0) (PGSA180), EC 2.7.8.5
   CDP-1,2-dioctadecanoylglycerol + Glycerol 3-phosphate → CMP + proton + Phosphatidylglycerophosphate (dioctadecanoyl, n-C18:0)  (cytosol)
   Genes: 657308.3.peg.12

19. diacylglycerol kinase (n-C18:1) (DAGK181)
   1,2-Diacyl-sn-glycerol (dioctadec-11-enoyl, n-C18:1) + ATP → ADP + proton + 1,2-dioctadec-11-enoyl-sn-glycerol 3-phosphate  (cytosol)
   Genes: 657308.3.peg.3017

20. CDP-diacylglycerol synthetase (n-C18:1) (DASYN181), EC 2.7.7.41
   CTP + proton + 1,2-dioctadec-11-enoyl-sn-glycerol 3-phosphate → CDP-1,2-dioctadec-11-enoylglycerol + Diphosphate  (cytosol)
   Genes: 657308.3.peg.351

21. Phosphatidylglycerol synthase (n-C18:1) (PGSA181), EC 2.7.8.5
   CDP-1,2-dioctadec-11-enoylglycerol + Glycerol 3-phosphate → CMP + proton + Phosphatidylglycerophosphate (dioctadec-11-enoyl, n-C18:1)  (cytosol)
   Genes: 657308.3.peg.12

22. dihydroxyacetone kinase (DHAK), EC 2.7.1.29
   ATP + glycerone → ADP + Dihydroxyacetone phosphate + proton  (cytosol)
   Genes: 657308.3.peg.2522

23. Glycerol-3-Phosphate Dehydrogenase (NAD) (G3PD1), EC 1.1.1.8, 1.1.1.94
   Glycerol 3-phosphate + Nicotinamide adenine dinucleotide ⇌ Dihydroxyacetone phosphate + proton + Nicotinamide adenine dinucleotide - reduced  (cytosol)
   Genes: 657308.3.peg.213

24. glycerol-3-phosphate dehydrogenase (NADP) (G3PD2), EC 1.1.1.94
   Glycerol 3-phosphate + Nicotinamide adenine dinucleotide phosphate ⇌ Dihydroxyacetone phosphate + proton + Nicotinamide adenine dinucleotide phosphate - reduced  (cytosol)
   Genes: 657308.3.peg.213

25. Glycerol Kinase (GLYK), EC 2.7.1.30
   ATP + Glycerol → ADP + Glycerol 3-phosphate + proton  (cytosol)
   Genes: 657308.3.peg.2707 and 657308.3.peg.2708

26. glycerol-3-phosphate acyltransferase (C12:0) (G3PAT120), EC 2.3.1.15
   Dodecanoyl-ACP (n-C12:0ACP) + Glycerol 3-phosphate → 1-acyl-sn-glycerol 3-phosphate(2-) + acyl carrier protein  (cytosol)
   Genes: 657308.3.peg.178 and 657308.3.peg.214

27. 1-tetradecanoyl-sn-glycerol 3-phosphate O-acyltransferase (n-C12:0) (AGPAT120), EC 2.3.1.51
   1-acyl-sn-glycerol 3-phosphate(2-) + Dodecanoyl-ACP (n-C12:0ACP) → acyl carrier protein + 1,2-didodecanoyl-sn-glycerol 3-phosphate  (cytosol)
   Genes: 657308.3.peg.1748

28. hexadecanoyl-ACP[acyl-carrier-protein] transferase (PMTCOATA)
   Coenzyme A + Palmitoyl-ACP (n-C16:0ACP) ⇌ acyl carrier protein + Palmitoyl-CoA (n-C16:0CoA)  (cytosol)

29. stearyl-ACP[acyl-carrier-protein] transferase (STCOATA)
   Coenzyme A + Octadecanoyl-ACP (n-C18:0ACP) ⇌ acyl carrier protein + Stearoyl-CoA (n-C18:0CoA)  (cytosol)

30. tetradecanoyl-ACP[acyl-carrier-protein] transferase (TDCOATA)
   Coenzyme A + Myristoyl-ACP (n-C14:0ACP) ⇌ acyl carrier protein + Tetradecanoyl-CoA (n-C14:0CoA)  (cytosol)

31. myristoyl-1-acylglycerol-3-phosphate O-acyltransferase (ACOAAGPAT140)
   1-tetradecanoyl-sn-glycerol 3-phosphate + Tetradecanoyl-CoA (n-C14:0CoA) → Coenzyme A + 1,2-ditetradecanoyl-sn-glycerol 3-phosphate  (cytosol)
   Genes: 657308.3.peg.1748

32. stearoyl-1-acylglycerol-3-phosphate O-acyltransferase (ACOAAGPAT180)
   1-octadecanoyl-sn-glycerol 3-phosphate + Stearoyl-CoA (n-C18:0CoA) → Coenzyme A + 1,2-dioctadecanoyl-sn-glycerol 3-phosphate  (cytosol)
   Genes: 657308.3.peg.1748

33. palmitoyl-1-acylglycerol-3-phosphate O-acyltransferase (ACOAAGPAT160)
   1-hexadecanoyl-sn-glycerol 3-phosphate + Palmitoyl-CoA (n-C16:0CoA) → Coenzyme A + 1,2-dihexadecanoyl-sn-glycerol 3-phosphate  (cytosol)
   Genes: 657308.3.peg.1748

34. Lysophospholipase L1 (2-acylglycerophosphotidate, n-C12:0) (LPLIPAL1A120)
   1-acyl-sn-glycerol 3-phosphate(2-) + Water → laurate + Glycerol 3-phosphate + proton  (cytosol)
   Genes: 657308.3.peg.2663

35. glycerol-3-phosphate acyltransferase (C14:0) (G3PAT140), EC 2.3.1.15
   Glycerol 3-phosphate + Myristoyl-ACP (n-C14:0ACP) → 1-tetradecanoyl-sn-glycerol 3-phosphate + acyl carrier protein  (cytosol)
   Genes: 657308.3.peg.178 and 657308.3.peg.214

36. 1-tetradecanoyl-sn-glycerol 3-phosphate O-acyltransferase (n-C14:0) (AGPAT140), EC 2.3.1.51
   1-tetradecanoyl-sn-glycerol 3-phosphate + Myristoyl-ACP (n-C14:0ACP) → acyl carrier protein + 1,2-ditetradecanoyl-sn-glycerol 3-phosphate  (cytosol)
   Genes: 657308.3.peg.1748

37. Lysophospholipase L1 (2-acylglycerophosphotidate, n-C14:0) (LPLIPAL1A140)
   1-tetradecanoyl-sn-glycerol 3-phosphate + Water → Glycerol 3-phosphate + proton + tetradecanoate (n-C14:0)  (cytosol)
   Genes: 657308.3.peg.2663

38. glycerol-3-phosphate acyltransferase (C14:1) (G3PAT141), EC 2.3.1.15
   Glycerol 3-phosphate + cis-tetradec-7-enoyl-[acyl-carrier protein] (n-C14:1) → 1-tetradec-7-enoyl-sn-glycerol 3-phosphate + acyl carrier protein  (cytosol)
   Genes: 657308.3.peg.178 and 657308.3.peg.214

39. 1-tetradec-7-enoyl-sn-glycerol 3-phosphate O-acyltransferase (n-C14:1) (AGPAT141), EC 2.3.1.51
   1-tetradec-7-enoyl-sn-glycerol 3-phosphate + cis-tetradec-7-enoyl-[acyl-carrier protein] (n-C14:1) → acyl carrier protein + 1,2-ditetradec-7-enoyl-sn-glycerol 3-phosphate  (cytosol)
   Genes: 657308.3.peg.1748

40. Lysophospholipase L1 (2-acylglycerophosphotidate, n-C14:1) (LPLIPAL1A141)
   1-tetradec-7-enoyl-sn-glycerol 3-phosphate + Water → Glycerol 3-phosphate + proton + tetradecenoate (n-C14:1)  (cytosol)
   Genes: 657308.3.peg.2663

41. glycerol-3-phosphate acyltransferase (C16:0) (G3PAT160), EC 2.3.1.15
   Glycerol 3-phosphate + Palmitoyl-ACP (n-C16:0ACP) → 1-hexadecanoyl-sn-glycerol 3-phosphate + acyl carrier protein  (cytosol)
   Genes: 657308.3.peg.178 and 657308.3.peg.214

42. 1-hexadecanoyl-sn-glycerol 3-phosphate O-acyltransferase (n-C16:0) (AGPAT160), EC 2.3.1.51
   1-hexadecanoyl-sn-glycerol 3-phosphate + Palmitoyl-ACP (n-C16:0ACP) → acyl carrier protein + 1,2-dihexadecanoyl-sn-glycerol 3-phosphate  (cytosol)
   Genes: 657308.3.peg.1748

43. Lysophospholipase L1 (2-acylglycerophosphotidate, n-C16:0) (LPLIPAL1A160)
   1-hexadecanoyl-sn-glycerol 3-phosphate + Water → Glycerol 3-phosphate + proton + Hexadecanoate (n-C16:0)  (cytosol)
   Genes: 657308.3.peg.2663

44. glycerol-3-phosphate acyltransferase (C16:1) (G3PAT161), EC 2.3.1.15
   Glycerol 3-phosphate + cis-hexadec-9-enoyl-[acyl-carrier protein] (n-C16:1) → 1-hexadec-9-enoyl-sn-glycerol 3-phosphate + acyl carrier protein  (cytosol)
   Genes: 657308.3.peg.178 and 657308.3.peg.214

45. 1-hexadec-7-enoyl-sn-glycerol 3-phosphate O-acyltransferase (n-C16:1) (AGPAT161), EC 2.3.1.51
   1-hexadec-9-enoyl-sn-glycerol 3-phosphate + cis-hexadec-9-enoyl-[acyl-carrier protein] (n-C16:1) → acyl carrier protein + 1,2-dihexadec-9-enoyl-sn-glycerol 3-phosphate  (cytosol)
   Genes: 657308.3.peg.1748

46. Lysophospholipase L1 (2-acylglycerophosphotidate, n-C16:1) (LPLIPAL1A161)
   1-hexadec-9-enoyl-sn-glycerol 3-phosphate + Water → Glycerol 3-phosphate + proton + Hexadecenoate (n-C16:1)  (cytosol)
   Genes: 657308.3.peg.2663

47. glycerol-3-phosphate acyltransferase (C18:0) (G3PAT180), EC 2.3.1.15
   Glycerol 3-phosphate + Octadecanoyl-ACP (n-C18:0ACP) → 1-octadecanoyl-sn-glycerol 3-phosphate + acyl carrier protein  (cytosol)
   Genes: 657308.3.peg.178 and 657308.3.peg.214

48. 1-octadecanoyl-sn-glycerol 3-phosphate O-acyltransferase (n-C18:0) (AGPAT180), EC 2.3.1.51
   1-octadecanoyl-sn-glycerol 3-phosphate + Octadecanoyl-ACP (n-C18:0ACP) → acyl carrier protein + 1,2-dioctadecanoyl-sn-glycerol 3-phosphate  (cytosol)
   Genes: 657308.3.peg.1748

49. Lysophospholipase L1 (2-acylglycerophosphotidate, n-C18:0) (LPLIPAL1A180)
   1-octadecanoyl-sn-glycerol 3-phosphate + Water → Glycerol 3-phosphate + proton + octadecanoate (n-C18:0)  (cytosol)
   Genes: 657308.3.peg.2663

50. glycerol-3-phosphate acyltransferase (C18:1) (G3PAT181), EC 2.3.1.15
   Glycerol 3-phosphate + cis-octadec-11-enoyl-[acyl-carrier protein] (n-C18:1) → 1-octadec-11-enoyl-sn-glycerol 3-phosphate + acyl carrier protein  (cytosol)
   Genes: 657308.3.peg.178 and 657308.3.peg.214

51. 1-octadec-7-enoyl-sn-glycerol 3-phosphate O-acyltransferase (n-C18:1) (AGPAT181), EC 2.3.1.51
   1-octadec-11-enoyl-sn-glycerol 3-phosphate + cis-octadec-11-enoyl-[acyl-carrier protein] (n-C18:1) → acyl carrier protein + 1,2-dioctadec-11-enoyl-sn-glycerol 3-phosphate  (cytosol)
   Genes: 657308.3.peg.1748

52. Lysophospholipase L1 (2-acylglycerophosphotidate, n-C18:1) (LPLIPAL1A181)
   1-octadec-11-enoyl-sn-glycerol 3-phosphate + Water → Glycerol 3-phosphate + proton + octadecenoate (n-C18:1)  (cytosol)
   Genes: 657308.3.peg.2663

53. anteisopentadecanoyl-glycerol-3-phosphate O-acyltransferase (G3PATAI15)
   fa4coa,Anteiso-C15:0 CoA Anteisopentadecanoyl-CoA + Glycerol 3-phosphate + proton → 1-anteisopentadecanoyl-sn-glycerol 3-phosphate (12-methyl-tetradecanoyl, anteiso-C15) + Coenzyme A  (cytosol)
   Genes: 657308.3.peg.178 and 657308.3.peg.214

54. anteisopentadecanoyl-1-acylglycerol-3-phosphate O-acyltransferase (ACOAAGPATAI15)
   1-anteisopentadecanoyl-sn-glycerol 3-phosphate (12-methyl-tetradecanoyl, anteiso-C15) + fa4coa,Anteiso-C15:0 CoA Anteisopentadecanoyl-CoA → Coenzyme A + proton + 1,2-dianteisopentadecanoyl-sn-glycerol 3-phosphate (12-methyl-tetradecanoyl, anteiso-C15)  (cytosol)
   Genes: 657308.3.peg.1748

55. anteisopentadecanoyl-phosphatidate cytidylyltransferase (DASYNAI15)
   CTP + proton + 1,2-dianteisopentadecanoyl-sn-glycerol 3-phosphate (12-methyl-tetradecanoyl, anteiso-C15) → CDP-1,2-dianteisopentadecanoylglycerol (12-methyl-tetradecanoyl, anteiso-C15) + Diphosphate  (cytosol)
   Genes: 657308.3.peg.351

56. anteisopentadecanoyl-CDPdiacylglycerolsn-glycerol-3-phosphate 3-phosphatidyltransferase (PGSAAI15)
   CDP-1,2-dianteisopentadecanoylglycerol (12-methyl-tetradecanoyl, anteiso-C15) + Glycerol 3-phosphate → CMP + proton + Phosphatidylglycerophosphate (12-methyl-tetradecanoyl, anteiso-C15)  (cytosol)
   Genes: 657308.3.peg.12

57. anteisoheptadecanoyl-glycerol-3-phosphate O-acyltransferase (G3PATAI17)
   fa12coa,Anteiso-C17:0 CoA Anteisoheptadecanoyl-CoA + Glycerol 3-phosphate → 1-anteisoheptadecanoyl-sn-glycerol 3-phosphate (14-methyl-hexadecanoyl, anteiso-C17) + Coenzyme A  (cytosol)
   Genes: 657308.3.peg.178 and 657308.3.peg.214

58. anteisoheptadecanoyl-1-acylglycerol-3-phosphate O-acyltransferase (ACOAAGPATAI17)
   1-anteisoheptadecanoyl-sn-glycerol 3-phosphate (14-methyl-hexadecanoyl, anteiso-C17) + fa12coa,Anteiso-C17:0 CoA Anteisoheptadecanoyl-CoA → Coenzyme A + 1,2-dianteisoheptadecanoyl-sn-glycerol 3-phosphate (14-methyl-hexadecanoyl, anteiso-C17)  (cytosol)
   Genes: 657308.3.peg.1748

59. anteisoheptadecanoyl-phosphatidate cytidylyltransferase (DASYNAI17)
   CTP + proton + 1,2-dianteisoheptadecanoyl-sn-glycerol 3-phosphate (14-methyl-hexadecanoyl, anteiso-C17) → CDP-1,2-dianteisoheptadecanoylglycerol (14-methyl-hexadecanoyl, anteiso-C17) + Diphosphate  (cytosol)
   Genes: 657308.3.peg.351

60. anteisoheptadecanoyl-CDPdiacylglycerolsn-glycerol-3-phosphate 3-phosphatidyltransferase (PGSAAI17)
   CDP-1,2-dianteisoheptadecanoylglycerol (14-methyl-hexadecanoyl, anteiso-C17) + Glycerol 3-phosphate → CMP + proton + Phosphatidylglycerophosphate (14-methyl-hexadecanoyl, anteiso-C17)  (cytosol)
   Genes: 657308.3.peg.12

61. isotetradecanoyl-glycerol-3-phosphate O-acyltransferase (G3PATI14)
   Glycerol 3-phosphate + proton + fa1coa,Iso-C14:0 CoA Isotetradecanoyl-CoA → 1-isotetradecanoyl-sn-glycerol 3-phosphate (12-methyl-tridecanoyl, iso-C14) + Coenzyme A  (cytosol)
   Genes: 657308.3.peg.178 and 657308.3.peg.214

62. isotetradecanoyl-1-acylglycerol-3-phosphate O-acyltransferase (ACOAAGPATI14)
   1-isotetradecanoyl-sn-glycerol 3-phosphate (12-methyl-tridecanoyl, iso-C14) + fa1coa,Iso-C14:0 CoA Isotetradecanoyl-CoA → Coenzyme A + proton + 1,2-diisotetradecanoyl-sn-glycerol 3-phosphate (12-methyl-tridecanoyl, iso-C14)  (cytosol)
   Genes: 657308.3.peg.1748

63. isotetradecanoyl-phosphatidate cytidylyltransferase (DASYNI14)
   CTP + proton + 1,2-diisotetradecanoyl-sn-glycerol 3-phosphate (12-methyl-tridecanoyl, iso-C14) → CDP-1,2-diisotetradecanoylglycerol (12-methyl-tridecanoyl, iso-C14) + Diphosphate  (cytosol)
   Genes: 657308.3.peg.351

64. isotetradecanoyl-CDPdiacylglycerolsn-glycerol-3-phosphate 3-phosphatidyltransferase (PGSAI14)
   CDP-1,2-diisotetradecanoylglycerol (12-methyl-tridecanoyl, iso-C14) + Glycerol 3-phosphate → CMP + proton + Phosphatidylglycerophosphate (12-methyltridecanoyl, iso-C14)  (cytosol)
   Genes: 657308.3.peg.12

65. isopentadecanoyl-glycerol-3-phosphate O-acyltransferase (G3PATI15)
   Glycerol 3-phosphate + proton + fa3coa,Iso-C15:0 CoA Isopentadecanoyl-CoA → 1-isopentadecanoyl-sn-glycerol 3-phosphate (13-methyl-tetradecanoyl, iso-C15) + Coenzyme A  (cytosol)
   Genes: 657308.3.peg.178 and 657308.3.peg.214

66. isopentadecanoyl-1-acylglycerol-3-phosphate O-acyltransferase (ACOAAGPATI15)
   1-isopentadecanoyl-sn-glycerol 3-phosphate (13-methyl-tetradecanoyl, iso-C15) + fa3coa,Iso-C15:0 CoA Isopentadecanoyl-CoA → Coenzyme A + proton + 1,2-diisopentadecanoyl-sn-glycerol 3-phosphate (13-methyl-tetradecanoyl, iso-C15)  (cytosol)
   Genes: 657308.3.peg.1748

67. isopentadecanoyl-phosphatidate cytidylyltransferase (DASYNI15)
   CTP + proton + 1,2-diisopentadecanoyl-sn-glycerol 3-phosphate (13-methyl-tetradecanoyl, iso-C15) → CDP-1,2-diisopentadecanoylglycerol (13-methyl-tetradecanoyl, iso-C15) + Diphosphate  (cytosol)
   Genes: 657308.3.peg.351

68. isopentadecanoyl-CDPdiacylglycerolsn-glycerol-3-phosphate 3-phosphatidyltransferase (PGSAI15)
   CDP-1,2-diisopentadecanoylglycerol (13-methyl-tetradecanoyl, iso-C15) + Glycerol 3-phosphate → CMP + proton + Phosphatidylglycerophosphate (13-methyltetradecanoyl, iso-C15)  (cytosol)
   Genes: 657308.3.peg.12

69. isohexadecanoyl-glycerol-3-phosphate O-acyltransferase (G3PATI16)
   Glycerol 3-phosphate + proton + fa6coa,Iso-C16:0 CoA Isohexadecanoyl-CoA → 1-isohexadecanoyl-sn-glycerol 3-phosphate (14-methyl-pentadecanoyl, iso-C16) + Coenzyme A  (cytosol)
   Genes: 657308.3.peg.178 and 657308.3.peg.214

70. isohexadecanoyl-1-acylglycerol-3-phosphate O-acyltransferase (ACOAAGPATI16)
   1-isohexadecanoyl-sn-glycerol 3-phosphate (14-methyl-pentadecanoyl, iso-C16) + fa6coa,Iso-C16:0 CoA Isohexadecanoyl-CoA → Coenzyme A + proton + 1,2-diisohexadecanoyl-sn-glycerol 3-phosphate (14-methyl-pentadecanoyl, iso-C16)  (cytosol)
   Genes: 657308.3.peg.1748

71. isohexadecanoyl-phosphatidate cytidylyltransferase (DASYNI16)
   CTP + proton + 1,2-diisohexadecanoyl-sn-glycerol 3-phosphate (14-methyl-pentadecanoyl, iso-C16) → CDP-1,2-diisohexadecanoylglycerol (14-methyl-pentadecanoyl, iso-C16) + Diphosphate  (cytosol)
   Genes: 657308.3.peg.351

72. isohexadecanoyl-CDPdiacylglycerolsn-glycerol-3-phosphate 3-phosphatidyltransferase (PGSAI16)
   CDP-1,2-diisohexadecanoylglycerol (14-methyl-pentadecanoyl, iso-C16) + Glycerol 3-phosphate → CMP + proton + Phosphatidylglycerophosphate (14-methylpentadecanoyl, iso-C16)  (cytosol)
   Genes: 657308.3.peg.12

73. isoheptadecanoyl-glycerol-3-phosphate O-acyltransferase (G3PATI17)
   Glycerol 3-phosphate + fa11coa, Iso-C17:0 CoA Isoheptadecanoyl-CoA → 1-isoheptadecanoyl-sn-glycerol 3-phosphate (15-methyl-hexadecanoyl, iso-C17) + Coenzyme A  (cytosol)
   Genes: 657308.3.peg.178 and 657308.3.peg.214

74. isoheptadecanoyl-1-acylglycerol-3-phosphate O-acyltransferase (ACOAAGPATI17)
   1-isoheptadecanoyl-sn-glycerol 3-phosphate (15-methyl-hexadecanoyl, iso-C17) + fa11coa, Iso-C17:0 CoA Isoheptadecanoyl-CoA → Coenzyme A + 1,2-diisoheptadecanoyl-sn-glycerol 3-phosphate (15-methyl-hexadecanoyl, iso-C17)  (cytosol)
   Genes: 657308.3.peg.1748

75. isoheptadecanoyl-phosphatidate cytidylyltransferase (DASYNI17)
   CTP + proton + 1,2-diisoheptadecanoyl-sn-glycerol 3-phosphate (15-methyl-hexadecanoyl, iso-C17) → CDP-1,2-diisoheptadecanoylglycerol (15-methyl-hexadecanoyl, iso-C17) + Diphosphate  (cytosol)
   Genes: 657308.3.peg.351

76. isoheptadecanoyl-CDPdiacylglycerolsn-glycerol-3-phosphate 3-phosphatidyltransferase (PGSAI17)
   CDP-1,2-diisoheptadecanoylglycerol (15-methyl-hexadecanoyl, iso-C17) + Glycerol 3-phosphate → CMP + proton + Phosphatidylglycerophosphate (15-methyl-hexadecanoyl, iso-C17)  (cytosol)
   Genes: 657308.3.peg.12

77. anteisoheptadecanoyl-Diacylglycerol kinase (IAHDGK)
   1,2-Dianteisoheptadecanoyl-sn-glycerol + ATP → ADP + proton + 1,2-dianteisoheptadecanoyl-sn-glycerol 3-phosphate (14-methyl-hexadecanoyl, anteiso-C17)  (cytosol)
   Genes: 657308.3.peg.3017

78. anteisopentadecanoyl-Diacylglycerol kinase (IAPDGK)
   1,2-Dianteisopentadecanoyl-sn-glycerol + ATP → ADP + proton + 1,2-dianteisopentadecanoyl-sn-glycerol 3-phosphate (12-methyl-tetradecanoyl, anteiso-C15)  (cytosol)
   Genes: 657308.3.peg.3017

79. isoheptadecanoyl-Diacylglycerol kinase (IHDGK)
   1,2-Diisoheptadecanoyl-sn-glycerol + ATP → ADP + proton + 1,2-diisoheptadecanoyl-sn-glycerol 3-phosphate (15-methyl-hexadecanoyl, iso-C17)  (cytosol)
   Genes: 657308.3.peg.3017

80. isohexadecanoyl-Diacylglycerol kinase (IHXDGK)
   1,2-Diisohexadecanoyl-sn-glycerol + ATP → ADP + proton + 1,2-diisohexadecanoyl-sn-glycerol 3-phosphate (14-methyl-pentadecanoyl, iso-C16)  (cytosol)
   Genes: 657308.3.peg.3017

81. isopentadecanoyl-Diacylglycerol kinase (IPDGK)
   1,2-Diisopentadecanoyl-sn-glycerol + ATP → ADP + proton + 1,2-diisopentadecanoyl-sn-glycerol 3-phosphate (13-methyl-tetradecanoyl, iso-C15)  (cytosol)
   Genes: 657308.3.peg.3017

82. isotetradecanoyl-Diacylglycerol kinase (ITDGK)
   1,2-Diisotetradecanoyl-sn-glycerol + ATP → ADP + proton + 1,2-diisotetradecanoyl-sn-glycerol 3-phosphate (12-methyl-tridecanoyl, iso-C14)  (cytosol)
   Genes: 657308.3.peg.3017

83. Lysophospholipase L1 (2-acylglycerophosphoethanolamine, n-C12:0) (LPLIPAL1E120)
   1-Acyl-sn-glycero-3-phosphoethanolamine (n-C12:0) + Water → laurate + sn-Glycero-3-phosphoethanolamine + proton  (cytosol)
   Genes: 657308.3.peg.2663

84. Lysophospholipase L1 (2-acylglycerophosphoethanolamine, n-C14:0) (LPLIPAL1E140)
   1-Acyl-sn-glycero-3-phosphoethanolamine (n-C14:0) + Water → sn-Glycero-3-phosphoethanolamine + proton + tetradecanoate (n-C14:0)  (cytosol)
   Genes: 657308.3.peg.2663

85. Lysophospholipase L1 (2-acylglycerophosphoethanolamine, n-C14:1) (LPLIPAL1E141)
   1-Acyl-sn-glycero-3-phosphoethanolamine (n-C14:1) + Water → sn-Glycero-3-phosphoethanolamine + proton + tetradecenoate (n-C14:1)  (cytosol)
   Genes: 657308.3.peg.2663

86. Lysophospholipase L1 (2-acylglycerophosphoethanolamine, n-C16:0) (LPLIPAL1E160)
   1-Acyl-sn-glycero-3-phosphoethanolamine (n-C16:0) + Water → sn-Glycero-3-phosphoethanolamine + proton + Hexadecanoate (n-C16:0)  (cytosol)
   Genes: 657308.3.peg.2663

87. Lysophospholipase L1 (2-acylglycerophosphoethanolamine, n-C16:1) (LPLIPAL1E161)
   1-Acyl-sn-glycero-3-phosphoethanolamine (n-C16:1) + Water → sn-Glycero-3-phosphoethanolamine + proton + Hexadecenoate (n-C16:1)  (cytosol)
   Genes: 657308.3.peg.2663

88. Lysophospholipase L1 (2-acylglycerophosphoethanolamine, n-C18:0) (LPLIPAL1E180)
   1-Acyl-sn-glycero-3-phosphoethanolamine (n-C18:0) + Water → sn-Glycero-3-phosphoethanolamine + proton + octadecanoate (n-C18:0)  (cytosol)
   Genes: 657308.3.peg.2663

89. Lysophospholipase L1 (2-acylglycerophosphoethanolamine, n-C18:1) (LPLIPAL1E181)
   1-Acyl-sn-glycero-3-phosphoethanolamine (n-C18:1) + Water → sn-Glycero-3-phosphoethanolamine + proton + octadecenoate (n-C18:1)  (cytosol)
   Genes: 657308.3.peg.2663

90. Lysophospholipase L1 (2-acylglycerophosphoglycerol, n-C12:0) (LPLIPAL1G120)
   1-Acyl-sn-glycero-3-phosphoglycerol (n-C12:0) + Water → laurate + Glycerophosphoglycerol + proton  (cytosol)
   Genes: 657308.3.peg.2663

91. Lysophospholipase L1 (2-acylglycerophosphoglycerol, n-C14:0) (LPLIPAL1G140)
   1-Acyl-sn-glycero-3-phosphoglycerol (n-C14:0) + Water → Glycerophosphoglycerol + proton + tetradecanoate (n-C14:0)  (cytosol)
   Genes: 657308.3.peg.2663

92. Lysophospholipase L1 (2-acylglycerophosphoglycerol, n-C14:1) (LPLIPAL1G141)
   1-Acyl-sn-glycero-3-phosphoglycerol (n-C14:1) + Water → Glycerophosphoglycerol + proton + tetradecenoate (n-C14:1)  (cytosol)
   Genes: 657308.3.peg.2663

93. Lysophospholipase L1 (2-acylglycerophosphoglycerol, n-C16:0) (LPLIPAL1G160)
   1-Acyl-sn-glycero-3-phosphoglycerol (n-C16:0) + Water → Glycerophosphoglycerol + proton + Hexadecanoate (n-C16:0)  (cytosol)
   Genes: 657308.3.peg.2663

94. Lysophospholipase L1 (2-acylglycerophosphoglycerol, n-C16:1) (LPLIPAL1G161)
   1-Acyl-sn-glycero-3-phosphoglycerol (n-C16:1) + Water → Glycerophosphoglycerol + proton + Hexadecenoate (n-C16:1)  (cytosol)
   Genes: 657308.3.peg.2663

95. Lysophospholipase L1 (2-acylglycerophosphoglycerol, n-C18:0) (LPLIPAL1G180)
   1-Acyl-sn-glycero-3-phosphoglycerol (n-C18:0) + Water → Glycerophosphoglycerol + proton + octadecanoate (n-C18:0)  (cytosol)
   Genes: 657308.3.peg.2663

96. Lysophospholipase L1 (2-acylglycerophosphoglycerol, n-C18:1) (LPLIPAL1G181)
   1-Acyl-sn-glycero-3-phosphoglycerol (n-C18:1) + Water → Glycerophosphoglycerol + proton + octadecenoate (n-C18:1)  (cytosol)
   Genes: 657308.3.peg.2663

97. Lysophospholipase L2 (2-acylglycerophosphotidate, n-C12:0) (LPLIPAL2A120), EC 3.1.1.5
   2-dodecanoyl-sn-glycerol 3-phosphate + Water → laurate + Glycerol 3-phosphate + 2 proton  (cytosol)
   Genes: 657308.3.peg.2663

98. Lysophospholipase L2 (2-acylglycerophosphotidate, n-C14:0) (LPLIPAL2A140), EC 3.1.1.5
   2-tetradecanoyl-sn-glycerol 3-phosphate + Water → Glycerol 3-phosphate + 2 proton + tetradecanoate (n-C14:0)  (cytosol)
   Genes: 657308.3.peg.2663

99. Lysophospholipase L2 (2-acylglycerophosphotidate, n-C14:1) (LPLIPAL2A141), EC 3.1.1.5
   2-tetradec-7-enoyl-sn-glycerol 3-phosphate + Water → Glycerol 3-phosphate + 2 proton + tetradecenoate (n-C14:1)  (cytosol)
   Genes: 657308.3.peg.2663

100. Lysophospholipase L2 (2-acylglycerophosphotidate, n-C16:0) (LPLIPAL2A160), EC 3.1.1.5
   2-hexadecanoyl-sn-glycerol 3-phosphate + Water → Glycerol 3-phosphate + 2 proton + Hexadecanoate (n-C16:0)  (cytosol)
   Genes: 657308.3.peg.2663

101. Lysophospholipase L2 (2-acylglycerophosphotidate, n-C16:1) (LPLIPAL2A161)
   2-hexadec-9-enoyl-sn-glycerol 3-phosphate + Water → Glycerol 3-phosphate + 2 proton + Hexadecenoate (n-C16:1)  (cytosol)
   Genes: 657308.3.peg.2663

102. Lysophospholipase L2 (2-acylglycerophosphotidate, n-C18:0) (LPLIPAL2A180), EC 3.1.1.5
   2-octadecanoyl-sn-glycerol 3-phosphate + Water → Glycerol 3-phosphate + 2 proton + octadecanoate (n-C18:0)  (cytosol)
   Genes: 657308.3.peg.2663

103. Lysophospholipase L2 (2-acylglycerophosphotidate, n-C18:1) (LPLIPAL2A181)
   2-octadec-11-enoyl-sn-glycerol 3-phosphate + Water → Glycerol 3-phosphate + 2 proton + octadecenoate (n-C18:1)  (cytosol)
   Genes: 657308.3.peg.2663

104. Lysophospholipase L2 (2-acylglycerophosphoethanolamine, n-C12:0) (LPLIPAL2E120)
   2-Acyl-sn-glycero-3-phosphoethanolamine (n-C12:0) + Water → laurate + sn-Glycero-3-phosphoethanolamine + proton  (cytosol)
   Genes: 657308.3.peg.2663

105. Lysophospholipase L2 (2-acylglycerophosphoethanolamine, n-C14:0) (LPLIPAL2E140)
   2-Acyl-sn-glycero-3-phosphoethanolamine (n-C14:0) + Water → sn-Glycero-3-phosphoethanolamine + proton + tetradecanoate (n-C14:0)  (cytosol)
   Genes: 657308.3.peg.2663

106. Lysophospholipase L2 (2-acylglycerophosphoethanolamine, n-C14:1) (LPLIPAL2E141)
   2-Acyl-sn-glycero-3-phosphoethanolamine (n-C14:1) + Water → sn-Glycero-3-phosphoethanolamine + proton + tetradecenoate (n-C14:1)  (cytosol)
   Genes: 657308.3.peg.2663

107. Lysophospholipase L2 (2-acylglycerophosphoethanolamine, n-C16:0) (LPLIPAL2E160), EC 3.1.1.5
   2-Acyl-sn-glycero-3-phosphoethanolamine (n-C16:0) + Water → sn-Glycero-3-phosphoethanolamine + proton + Hexadecanoate (n-C16:0)  (cytosol)
   Genes: 657308.3.peg.2663

108. Lysophospholipase L2 (2-acylglycerophosphoethanolamine, n-C16:1) (LPLIPAL2E161)
   2-Acyl-sn-glycero-3-phosphoethanolamine (n-C16:1) + Water → sn-Glycero-3-phosphoethanolamine + proton + Hexadecenoate (n-C16:1)  (cytosol)
   Genes: 657308.3.peg.2663

109. Lysophospholipase L2 (2-acylglycerophosphoethanolamine, n-C18:0) (LPLIPAL2E180), EC 3.1.1.5
   2-Acyl-sn-glycero-3-phosphoethanolamine (n-C18:0) + Water → sn-Glycero-3-phosphoethanolamine + proton + octadecanoate (n-C18:0)  (cytosol)
   Genes: 657308.3.peg.2663

110. Lysophospholipase L2 (2-acylglycerophosphoethanolamine, n-C18:1) (LPLIPAL2E181)
   2-Acyl-sn-glycero-3-phosphoethanolamine (n-C18:1) + Water → sn-Glycero-3-phosphoethanolamine + proton + octadecenoate (n-C18:1)  (cytosol)
   Genes: 657308.3.peg.2663

111. Lysophospholipase L2 (2-acylglycerophosphoglycerol, n-C12:0) (LPLIPAL2G120)
   2-Acyl-sn-glycero-3-phosphoglycerol (n-C12:0) + Water → laurate + Glycerophosphoglycerol + proton  (cytosol)
   Genes: 657308.3.peg.2663

112. Lysophospholipase L2 (2-acylglycerophosphoglycerol, n-C14:0) (LPLIPAL2G140)
   2-Acyl-sn-glycero-3-phosphoglycerol (n-C14:0) + Water → Glycerophosphoglycerol + proton + tetradecanoate (n-C14:0)  (cytosol)
   Genes: 657308.3.peg.2663

113. Lysophospholipase L2 (2-acylglycerophosphoglycerol, n-C14:1) (LPLIPAL2G141)
   2-Acyl-sn-glycero-3-phosphoglycerol (n-C14:1) + Water → Glycerophosphoglycerol + proton + tetradecenoate (n-C14:1)  (cytosol)
   Genes: 657308.3.peg.2663

114. Lysophospholipase L2 (2-acylglycerophosphoglycerol, n-C16:0) (LPLIPAL2G160)
   2-Acyl-sn-glycero-3-phosphoglycerol (n-C16:0) + Water → Glycerophosphoglycerol + proton + Hexadecanoate (n-C16:0)  (cytosol)
   Genes: 657308.3.peg.2663

115. Lysophospholipase L2 (2-acylglycerophosphoglycerol, n-C16:1) (LPLIPAL2G161)
   2-Acyl-sn-glycero-3-phosphoglycerol (n-C16:1) + Water → Glycerophosphoglycerol + proton + Hexadecenoate (n-C16:1)  (cytosol)
   Genes: 657308.3.peg.2663

116. Lysophospholipase L2 (2-acylglycerophosphoglycerol, n-C18:0) (LPLIPAL2G180)
   2-Acyl-sn-glycero-3-phosphoglycerol (n-C18:0) + Water → Glycerophosphoglycerol + proton + octadecanoate (n-C18:0)  (cytosol)
   Genes: 657308.3.peg.2663

117. Lysophospholipase L2 (2-acylglycerophosphoglycerol, n-C18:1) (LPLIPAL2G181)
   2-Acyl-sn-glycero-3-phosphoglycerol (n-C18:1) + Water → Glycerophosphoglycerol + proton + octadecenoate (n-C18:1)  (cytosol)
   Genes: 657308.3.peg.2663